AGORA2 Enterococcus faecium E0164: Folate metabolism
Organism: Enterococcus faecium E0164
11 reactions and 12 genes.

1. Meso-diaminopimelate D-dehydrogenase (DAPMDH), EC 1.4.1.16
   meso-2,6-Diaminoheptanedioate + H2O + NADP+ <-> H+ + L-2-Amino-6-oxopimelate + NADPH + Ammonium  (cytosol)
   Genes: 1138882.3.2468.peg

2. dihydrofolate synthase (DHFS), EC 6.3.2.12
   ATP + Dihydropteroate + L-glutamate -> ADP + 7,8-Dihydrofolate + H+ + phosphate  (cytosol)
   Genes: 1138882.3.1856_11_19.peg

3. dihydrofolate reductase (DHFOR2), EC 1.5.1.3
   7,8-Dihydrofolate + NADP+ <-> Folate + NADPH  (cytosol)
   Genes: OGC_RS08965 or OGC_RS09485 or OGC_RS06250

4. Dihydrofolate Reductase (DHFR), EC 1.5.1.3
   7,8-Dihydrofolate + H+ + NADPH <-> NADP+ + 5,6,7,8-Tetrahydrofolate  (cytosol)
   Genes: 1138882.3.669_12.peg or 1138882.3.744_12.peg or 1138882.3.98_12.peg

5. TetrahydrofolateL-glutamate gamma-ligase (ADP-forming) (FPGS_tm), EC 6.3.2.17
   ATP + L-glutamate + 5,6,7,8-Tetrahydrofolate -> ADP + H+ + phosphate + Tetrahydrofolyl-[Glu](2)  (cytosol)
   Genes: 1138882.3.1856_11_19.peg

6. Formate-Tetrahydrofolate Ligase (FTHFL), EC 6.3.2.17
   ATP + Formate + 5,6,7,8-Tetrahydrofolate -> 10-Formyltetrahydrofolate + ADP + phosphate  (cytosol)
   Genes: OGC_RS07390

7. Folylpolyglutamate Synthetase (10Fthf) (FPGS7), EC 6.3.2.17
   10-Formyltetrahydrofolate + ATP + 4 L-glutamate -> 10-formyltetrahydrofolate-[Glu](5) + ADP + 3 H2O + H+ + phosphate  (cytosol)
   Genes: OGC_RS14825 and OGC_RS14825

8. Methenyltetrahydrofolate Cyclohydrolase (MTHFC), EC 3.5.4.9
   H2O + 5,10-Methenyltetrahydrofolate <-> 10-Formyltetrahydrofolate + H+  (cytosol)
   Genes: OGC_RS07390 or (OGC_RS15220 and OGC_RS15220)

9. 5-Formethyltetrahydrofolate Cyclo-Ligase (FTHFCL), EC 6.3.3.2
   5-formyltetrahydrofolate(2-) + ATP -> ADP + 5,10-Methenyltetrahydrofolate + phosphate  (cytosol)
   Genes: OGC_RS08940

10. Methylenetetrahydrofolate Dehydrogenase (NADP) (MTHFD), EC 1.5.1.5
   5,10-Methylenetetrahydrofolate + NADP+ <-> 5,10-Methenyltetrahydrofolate + NADPH  (cytosol)
   Genes: OGC_RS15220 and OGC_RS15220

11. methylenetetrahydrofolate reductase NADPH2 (METFR), EC 1.5.1.20
   5-Methyltetrahydrofolate + NADP+ <-> 2 H+ + 5,10-Methylenetetrahydrofolate + NADPH  (cytosol)